One subsystem of 1496.897.PATRIC.KEGGprot.bhi (csbl/cdifficile_diet_interactions), a genome-scale metabolic model of an organism or community that the file does not name: 8 reactions and 13 genes.
The model file names no subsystems; reactions are grouped by the subsystem or pathway that their identifiers have in BiGG, VMH, KEGG or MetaCyc, so a group may be only a fragment of its pathway.
The model names genes by KEGG entries, such as cdf:CD630_11530. These are probably homologs, not this organism's own genes.

- Glycerone-phosphate → Phosphate + 2-Oxopropanal in the cytosol. Glycerone-Phosphate Phosphate-Lyase (Methylglyoxal-Forming) (EC 4.2.3.3), encoded by cdf:CD630_11530.
- Lactoyl-CoA ⇌ Acrylyl-CoA + H2O in the cytosol. Lactoyl-CoA hydro-lyase (EC 4.2.1.54), encoded by dmi:Desmer_1800 or cno:NT01CX_2368 or meg:DKB62_04100.
- Acetate + Acetoacetyl-CoA ⇌ Acetyl-CoA + Acetoacetate in the cytosol. Acetoacetyl-CoA:acetate CoA-transferase (EC 2.8.3.-, 2.8.3.8), encoded by cdc:CD196_2518 or cdf:CD630_26780.
- 2-Hydroxybutyrate + NAD ⇌ NADH + H+ + 2-Oxobutyrate in the cytosol. 2-Hydroxybutyrate:NAD+ oxidoreductase (EC 1.1.1.27), encoded by cdf:CD630_21640.
- Propionate + ATP + CoA ⇌ ADP + Phosphate + Propionyl-CoA in the cytosol. Propanoate:CoA ligase (ADP-forming) (EC 6.2.1.13), encoded by tgg:A3K92_07265.
- Propionyl-CoA + Phosphate ⇌ Propionyl phosphate + CoA in the cytosol. PTAALT-RXN (EC 2.3.1.-, 2.3.1.222, 2.3.1.8), encoded by pdc:CDIF630_02124 or cdc:CD196_2524 or rtg:NCTC13098_06494.
- ATP + Propionate ⇌ ADP + Propionyl phosphate in the cytosol. ATP:propanoate phosphotransferase (EC 2.7.2.1, 2.7.2.15), encoded by cdf:CD630_11750.
- Propanal + NADH + H+ ⇌ Optal + NAD in the cytosol. Propane-1,3-diol:NAD+ 1-oxidoreductase (EC 1.1.1.1, 1.1.1.202), encoded by pdc:CDIF630_02111.

Subsystem: Propanoate metabolism